Ascorbate and aldarate metabolism in Cyanothece sp. (strain PCC 8801)
Subsystem of Path2Models BMID000000141650, a genome-scale metabolic model of Cyanothece sp. (strain PCC 8801). It holds 3 reactions and 3 genes.
The model assigns no subsystems; reactions are grouped by the KEGG pathway of their KEGG reaction, so a group may be only a fragment of its pathway. Arrows are two-way because the pipeline did not curate directions.

- H2O + NADP(+) + 2,5-dioxopentanoate <-> 2 H(+) + 2-oxoglutarate + NADPH in the intracellular. 2,5-dioxopentanoate:NADP+ 5-oxidoreductase (EC 1.2.1.-, 1.2.1.26, 1.2.1.3), encoded by PCC8801_1527. KEGG R00264.
- H2O + UDP-D-glucose(2-) + 2 NAD(+) <-> 3 H(+) + 2 NADH(2-) + UDP-alpha-D-glucuronate(3-) in the intracellular. UDP-glucose:NAD+ 6-oxidoreductase (EC 1.1.1.22), encoded by PCC8801_0894 or MetaCyc_GHLK_901_MONOMER. KEGG R00286.
- 3 H(+) + NADH(2-) + D-glucarate <-> D-glucurono-6,3-lactone + 2 H2O + NAD(+) in the intracellular. D-Glucuronolactone:NAD+ oxidoreductase (EC 1.2.1.3), encoded by PCC8801_1527. KEGG R02957.

Genes: PCC8801_0894, MetaCyc_GHLK_901_MONOMER, PCC8801_1527